Cardiolipin Biosynthesis CL(16:0/16:0/18:1(9Z)/20:1(11Z)) (SMP0098265, PW099288)

Organism: Drosophila melanogaster
Category: Metabolic

Description:
Cardiolipin (CL) is an important component of the inner mitochondrial membrane where it constitutes about 20% of the total lipid composition. It is essential for the optimal function of numerous enzymes that are involved in mitochondrial energy metabolism (Wikipedia). Cardiolipin biosynthesis occurs mainly in the mitochondria, but there also exists an alternative synthesis route for CDP-diacylglycerol that takes place in the endoplasmic reticulum. This second route may supplement this pathway. All membrane-localized enzymes are coloured dark green in the image. First, dihydroxyacetone phosphate (or glycerone phosphate) from glycolysis is used by the cytosolic enzyme glycerol-3-phosphate dehydrogenase [NAD(+)] to synthesize sn-glycerol 3-phosphate. Second, the mitochondrial outer membrane enzyme glycerol-3-phosphate acyltransferase esterifies an acyl-group to the sn-1 position of sn-glycerol 3-phosphate to form 1-acyl-sn-glycerol 3-phosphate (lysophosphatidic acid or LPA). Third, the enzyme 1-acyl-sn-glycerol-3-phosphate acyltransferase converts LPA into phosphatidic acid (PA or 1,2-diacyl-sn-glycerol 3-phosphate) by esterifying an acyl-group to the sn-2 position of the glycerol backbone. PA is then transferred to the inner mitochondrial membrane to continue cardiolipin synthesis. Fourth, magnesium-dependent phosphatidate cytidylyltransferase catalyzes the conversion of PA into CDP-diacylglycerol. Fifth, CDP-diacylglycerol--glycerol-3-phosphate 3-phosphatidyltransferase synthesizes phosphatidylglycerophosphate (PGP). Sixth, phosphatidylglycerophosphatase and protein-tyrosine phosphatase dephosphorylates PGP to form phosphatidylglycerol (PG). Last, cardiolipin synthase catalyzes the synthesis of cardiolipin by transferring a phosphatidyl group from a second CDP-diacylglycerol to PG. It requires a divalent metal cation cofactor.

Reactions and transport:
1. NADH + Dihydroxyacetone phosphate + Hydrogen Ion => NAD + Glycerol 3-phosphate; catalyst: Glycerol-3-phosphate dehydrogenase [NAD(+)], cytoplasmic (Gpdh)
2. Palmityl-CoA + Glycerol 3-phosphate => Coenzyme A + LPA(16:0/0:0); catalyst: BcDNA.GH07066 (mino)
3. Palmityl-CoA + LPA(16:0/0:0) => Coenzyme A + PA(16:0/16:0); catalyst: 1-acyl-sn-glycerol-3-phosphate acyltransferase (Agpat1)
4. Transport: PA(16:0/16:0) [Mitochondrial Outer Membrane] => PA(16:0/16:0) [Mitochondrial Inner Membrane]
5. Cytidine triphosphate + PA(16:0/16:0) => Pyrophosphate + CDP-DG(16:0/16:0); catalyst: Phosphatidate cytidylyltransferase (CdsA-RA); EC 2.7.7.41
6. Glycerol 3-phosphate + CDP-DG(16:0/16:0) => Cytidine monophosphate + PGP(16:0/16:0); catalyst: CDP-diacylglycerol--glycerol-3-phosphate 3-phosphatidyltransferase (PL D); EC 2.7.8.5
7. Water + PGP(16:0/16:0) => PG(16:0/16:0) + Phosphate; catalyst: Phosphatidylglycerophosphatase and protein-tyrosine phosphatase 1 (PTPMT1)
8. PG(16:0/16:0) + CDP-DG(18:1(9Z)/20:1(11Z)) => Cytidine monophosphate + CL(16:0/16:0/18:1(9Z)/20:1(11Z)); catalyst: Probable cardiolipin synthase (CMP-forming) (CLS)

Linked pathways:
Glycolysis via Dihydroxyacetone phosphate

Proteins:
Phosphatidate cytidylyltransferase (CdsA-RA, B6IDT4); BcDNA.GH07066 (mino, Q9Y137); 1-acyl-sn-glycerol-3-phosphate acyltransferase (Agpat1, Q9VYJ4); Glycerol-3-phosphate dehydrogenase [NAD(+)], cytoplasmic (Gpdh, Q9VML0); CDP-diacylglycerol--glycerol-3-phosphate 3-phosphatidyltransferase (PL D, Q9VE36); Phosphatidylglycerophosphatase and protein-tyrosine phosphatase 1 (PTPMT1, Q9VCI6); Probable cardiolipin synthase (CMP-forming) (CLS, Q9VBN4)

Metabolites:
CDP-DG(16:0/16:0); CDP-DG(18:1(9Z)/20:1(11Z)); CL(16:0/16:0/18:1(9Z)/20:1(11Z)); Coenzyme A; Cytidine monophosphate; Cytidine triphosphate; Dihydroxyacetone phosphate; Glycerol 3-phosphate; Hydrogen Ion; LPA(16:0/0:0); NAD; NADH; PA(16:0/16:0); PG(16:0/16:0); PGP(16:0/16:0); Palmityl-CoA; Phosphate; Pyrophosphate; Water